Cofactor and Prosthetic Group Biosynthesis in an organism or community that the file does not name
Subsystem of SRR9205655.asm1 (Gibbons-Lab/2021_microbiome_course_data), a genome-scale metabolic model of an organism or community that the file does not name. It holds 125 reactions and 108 genes.
The model file names no subsystems; reactions are grouped by the subsystem or pathway that their identifiers have in BiGG, VMH, KEGG or MetaCyc, so a group may be only a fragment of its pathway.

- Chorismate + L-Glutamine => 4-amino-4-deoxychorismate + L-Glutamate in the cytosol. 4-amino-4-deoxychorismate synthase (EC 2.6.1.85), encoded by k141_10_46 or k141_10_47 or k141_42_463 or (k141_10_46 and k141_10_47) or (k141_10_46 and k141_112_20) or (k141_10_46 and k141_42_463). Rhea 11672, 11673; KEGG R01716; MetaNetX MNXR95440.
- 4-amino-4-deoxychorismate => 4-Aminobenzoate + H+ + Pyruvate in the cytosol. 4-aminobenzoate synthase (EC 4.1.3.38), encoded by k141_10_46 or k141_112_20 or k141_42_462 or k141_42_463 or k141_70_33. Rhea 16201, 16202; KEGG R05553; MetaNetX MNXR95436.
- 4-Aminobenzoate + 6-hydroxymethyl-dihydropterin pyrophosphate => Dihydropteroate + Diphosphate in the cytosol. Dihydropteroate synthase (EC 2.5.1.15), encoded by k141_62_143. Rhea 19949, 19950; KEGG R03067; MetaNetX MNXR140085.
- ATP + Dihydropteroate + L-Glutamate => ADP + 7,8-Dihydrofolate + H+ + Phosphate in the cytosol. Dihydrofolate synthase (EC 6.3.2.12, 6.3.2.17), encoded by k141_43_28. Rhea 23584, 23585; KEGG R02237; MetaNetX MNXR140043.
- 7,8-Dihydrofolate + H+ + Nicotinamide adenine dinucleotide phosphate - reduced <=> Nicotinamide adenine dinucleotide phosphate + 5,6,7,8-Tetrahydrofolate in the cytosol. Dihydrofolate reductase (EC 1.5.1.3), encoded by k141_118_214 or k141_118_215 or k141_30_113. Rhea 15009, 15010; KEGG R00939; MetaNetX MNXR97401.
- Glyceraldehyde 3-phosphate + H+ + Pyruvate => CO2 + 1-deoxy-D-xylulose 5-phosphate in the cytosol. 1-deoxy-D-xylulose 5-phosphate synthase (EC 2.2.1.7), encoded by k141_123_42 or k141_28_107. Rhea 12605, 12606; KEGG R05636; MetaNetX MNXR97831.
- 1-deoxy-D-xylulose 5-phosphate + H+ + Nicotinamide adenine dinucleotide phosphate - reduced => 2-C-methyl-D-erythritol 4-phosphate + Nicotinamide adenine dinucleotide phosphate in the cytosol. 1-deoxy-D-xylulose reductoisomerase (EC 1.1.1.267), encoded by k141_118_43. Rhea 13717, 13718; KEGG R05688; MetaNetX MNXR97830.
- 2-C-methyl-D-erythritol 4-phosphate + CTP + H+ => 4-(cytidine 5'-diphospho)-2-C-methyl-D-erythritol + Diphosphate in the cytosol. 2-C-methyl-D-erythritol 4-phosphate cytidylyltransferase (EC 2.7.7.60), encoded by k141_38_33 or k141_38_70 or k141_8_4. Rhea 13429, 13430; KEGG R05633; MetaNetX MNXR96807.
- 4-(cytidine 5'-diphospho)-2-C-methyl-D-erythritol + ATP => 2-phospho-4-(cytidine 5'-diphospho)-2-C-methyl-D-erythritol + ADP + H+ in the cytosol. 4-(cytidine 5'-diphospho)-2-C-methyl-D-erythritol kinase (EC 2.7.1.148), encoded by k141_85_65. Rhea 18437, 18438; KEGG R05634; MetaNetX MNXR96558.
- 2-phospho-4-(cytidine 5'-diphospho)-2-C-methyl-D-erythritol => 2-C-methyl-D-erythritol 2,4-cyclodiphosphate + CMP in the cytosol. 2-C-methyl-D-erythritol 2,4-cyclodiphosphate synthase (EC 4.6.1.12), encoded by k141_38_70. Rhea 23864, 23865; KEGG R05637; MetaNetX MNXR101424.
- 2-C-methyl-D-erythritol 2,4-cyclodiphosphate + Nicotinamide adenine dinucleotide - reduced => 1-hydroxy-2-methyl-2-(E)-butenyl 4-diphosphate + H2O + Nicotinamide adenine dinucleotide in the cytosol. 2C-methyl-D-erythritol 2,4 cyclodiphosphate dehydratase, encoded by k141_16_2. MetaNetX MNXR101448.
- 1-hydroxy-2-methyl-2-(E)-butenyl 4-diphosphate + H+ + Nicotinamide adenine dinucleotide - reduced => Dimethylallyl diphosphate + H2O + Nicotinamide adenine dinucleotide in the cytosol. 1-hydroxy-2-methyl-2-(E)-butenyl 4-diphosphate reductase (dmpp) (EC 1.17.1.2), encoded by k141_118_228 or k141_51_314. MetaNetX MNXR97524.
- Dimethylallyl diphosphate + Isopentenyl diphosphate => Geranyl diphosphate + Diphosphate in the cytosol. Dimethylallyltranstransferase (EC 2.5.1.1), encoded by k141_118_225 or k141_18_6. Rhea 22408, 22409; KEGG R01658; MetaNetX MNXR97512.
- Geranyl diphosphate + Isopentenyl diphosphate => Farnesyl diphosphate + Diphosphate in the cytosol. Geranyltranstransferase (EC 2.5.1.10), encoded by k141_108_26 or k141_118_225 or k141_18_6. Rhea 19361, 19362; KEGG R02003; MetaNetX MNXR99634.
- Farnesyl diphosphate + 5 Isopentenyl diphosphate => All-trans-Octaprenyl diphosphate + 5 Diphosphate in the cytosol. Octaprenyl pyrophosphate synthase (EC 2.5.1.90), encoded by k141_18_6. Rhea 27798, 27799; KEGG R09248; MetaNetX MNXR102153.
- 1,4-Dihydroxy-2-naphthoate + H+ + All-trans-Octaprenyl diphosphate => 2-Demethylmenaquinol 8 + CO2 + Diphosphate in the cytosol. 1,4-dihydroxy-2-naphthoate octaprenyltransferase (EC 2.5.1.74), encoded by k141_118_179. Rhea 30099, 30100; MetaNetX MNXR97408.
- 2-Demethylmenaquinol 8 + S-Adenosyl-L-methionine => S-Adenosyl-L-homocysteine + H+ + Menaquinol 8 in the cytosol. S-adenosylmethione:2-demthylmenaquinole methyltransferase (menaquinone 8) (EC 2.1.1.163), encoded by k141_110_122. Rhea 30063, 30064; MetaNetX MNXR95819.
- Farnesyl diphosphate + 8 Isopentenyl diphosphate + H+ => 8 Diphosphate + Undecaprenyl diphosphate in the cytosol. Undecaprenyl diphosphate synthase (EC 2.5.1.31), encoded by k141_108_26 or (k141_108_26 and k141_18_6). MetaNetX MNXR105043.
- 1-hydroxy-2-methyl-2-(E)-butenyl 4-diphosphate + H+ + Nicotinamide adenine dinucleotide - reduced => H2O + Isopentenyl diphosphate + Nicotinamide adenine dinucleotide in the cytosol. 1-hydroxy-2-methyl-2-(E)-butenyl 4-diphosphate reductase (ipdp) (EC 1.17.1.2), encoded by k141_51_314. MetaNetX MNXR100874.
- 1-deoxy-D-xylulose 5-phosphate + Nicotinamide adenine dinucleotide + O-Phospho-4-hydroxy-L-threonine => CO2 + 2 H2O + H+ + Nicotinamide adenine dinucleotide - reduced + Pyridoxine 5'-phosphate + Phosphate in the cytosol. Pyridoxine 5'-phosphate synthase, encoded by k141_51_286 or (k141_38_38 and k141_51_286). MetaNetX MNXR102439.
- O2 + Pyridoxine 5'-phosphate => Hydrogen peroxide + Pyridoxal 5'-phosphate in the cytosol. Pyridoxine 5'-phosphate oxidase (EC 1.4.3.5), encoded by k141_102_66. Rhea 15149, 15150; KEGG R00278; MetaNetX MNXR102438.
- D-Alanine + Pyridoxal 5'-phosphate => Pyridoxamine 5'-phosphate + Pyruvate in the cytosol. D-alanine transaminase, encoded by k141_98_70. Rhea 28562, 28563; KEGG R01147; MetaNetX MNXR95697.
- H2O + Pyridoxamine 5'-phosphate => Phosphate + Pyridoxamine in the cytosol. Hypothetical enyme (EC 3.1.3.74), no gene assigned. Rhea 25135, 25136; KEGG R02494; MetaNetX MNXR100763.
- ATP + Pyridoxamine => ADP + H+ + Pyridoxamine 5'-phosphate in the cytosol. Pyridoxamine kinase (EC 2.7.1.35), encoded by k141_30_31. Rhea 25104, 25105; KEGG R02493; MetaNetX MNXR103357.
- H2O + O2 + Pyridoxamine 5'-phosphate => Hydrogen peroxide + Ammonium + Pyridoxal 5'-phosphate in the cytosol. Pyridoxamine 5'-phosphate oxidase (EC 1.4.3.5), encoded by k141_102_66. Rhea 15817, 15818; KEGG R00277; MetaNetX MNXR103355.
- L-Alanine + Pyridoxal 5'-phosphate => Pyridoxamine 5'-phosphate + Pyruvate in the cytosol. Alanine transaminase, encoded by k141_98_70. Rhea 30023, 30024; MetaNetX MNXR95699.
- H2O + Pyridoxal 5'-phosphate => Phosphate + Pyridoxal in the cytosol. Pyridoxal 5-phosphate phosphatase (EC 3.1.3.74), encoded by k141_112_19. Rhea 20533, 20534; KEGG R00173; MetaNetX MNXR103368.
- H2O + Pyridoxine 5'-phosphate => Phosphate + Pyridoxine in the cytosol. Pyridoxine 5-phosphate phosphatase (EC 3.1.3.74), encoded by k141_112_19. Rhea 25112, 25113; KEGG R01911; MetaNetX MNXR102440.
- ATP + Pyridoxine => ADP + H+ + Pyridoxine 5'-phosphate in the cytosol. Pyridoxine kinase (EC 2.7.1.35), encoded by k141_30_31. Rhea 25108, 25109; KEGG R01909; MetaNetX MNXR103362.
- ATP + L-Cysteine + 1-deoxy-D-xylulose 5-phosphate + L-Tyrosine => 4-Hydroxy-benzyl alcohol + 4-Methyl-5-(2-phosphoethyl)-thiazole + L-Alanine + AMP + CO2 + H2O + H+ + Diphosphate in the cytosol. Thiazole phosphate synthesis, encoded by k141_121_9 or k141_20_26 or k141_98_159 or k141_98_162 or (k141_121_9 and k141_98_159) or (k141_121_9 and k141_98_162) or (k141_98_159 and k141_98_161 and k141_98_162) or (k141_98_157 and k141_98_159 and k141_98_161 and k141_98_162). MetaNetX MNXR104858.
- 2-Methyl-4-amino-5-hydroxymethylpyrimidine diphosphate + 4-Methyl-5-(2-phosphoethyl)-thiazole + H+ => Diphosphate + Thiamin monophosphate in the cytosol. Thiamine-phosphate diphosphorylase (EC 2.5.1.3), encoded by k141_42_441 or k141_98_158. Rhea 22328, 22329; KEGG R03223; MetaNetX MNXR104908.
- ATP + Thiamin monophosphate => ADP + Thiamine diphosphate in the cytosol. Thiamine-phosphate kinase (EC 2.7.4.16), encoded by k141_69_9. Rhea 15913, 15914; KEGG R00617; MetaNetX MNXR104907.
- 2-Oxoglutarate + H+ + Thiamine diphosphate => CO2 + Succinate semialdehyde-thiamin diphosphate anion in the cytosol. 2-oxoglutarate decarboxylase (EC 4.1.1.71), encoded by k141_112_21. MetaNetX MNXR102244.
- Isochorismate + Succinate semialdehyde-thiamin diphosphate anion => 2-Succinyl-6-hydroxy-2,4-cyclohexadiene-1-carboxylate + Pyruvate + Thiamine diphosphate in the cytosol. 2-succinyl-6-hydroxy-2,4-cyclohexadiene 1-carboxylate synthase, encoded by k141_112_21. MetaNetX MNXR134497.
- 2-Succinyl-6-hydroxy-2,4-cyclohexadiene-1-carboxylate => H2O + O-Succinylbenzoate in the cytosol. O-succinylbenzoate-CoA synthase (EC 4.2.1.113), no gene assigned. Rhea 10196, 10197; KEGG R04031; MetaNetX MNXR108605.
- ATP + Coenzyme A + O-Succinylbenzoate => AMP + Diphosphate + O-Succinylbenzoyl-CoA in the cytosol. O-succinylbenzoate-CoA ligase (EC 6.2.1.26), encoded by k141_78_23. Rhea 17009, 17010; KEGG R04030; MetaNetX MNXR104612.
- H+ + O-Succinylbenzoyl-CoA => 1,4-dihydroxy-2-napthoyl-CoA + H2O in the cytosol. 1,4-dihydroxy-2-napthoyl-CoA synthase, encoded by k141_112_22. MetaNetX MNXR97412.
- 1,4-dihydroxy-2-napthoyl-CoA + H2O => Coenzyme A + 1,4-Dihydroxy-2-naphthoate + H+ in the cytosol. 1,4-dihydroxy-2-napthoyl-CoA thioesterase, encoded by k141_112_19. MetaNetX MNXR97413.
- O-Succinylbenzoyl-CoA => Coenzyme A + 1,4-Dihydroxy-2-naphthoate in the cytosol. Naphthoate synthase (EC 4.1.3.36), encoded by k141_112_22. Rhea 15525, 15526; KEGG R04150; MetaNetX MNXR102012.
- H2O + Thiamine diphosphate => H+ + Phosphate + Thiamin monophosphate in the cytosol. Thiamin pyrophosphatase (EC 3.6.1.-, 3.6.1.15), encoded by k141_94_40. Rhea 27998, 27999; KEGG R00615; MetaNetX MNXR104756.
- L-Alanine + H+ + Pimeloyl-CoA <=> 8-Amino-7-oxononanoate + CO2 + Coenzyme A in the cytosol. 8-amino-7-oxononanoate synthase (EC 2.3.1.47), encoded by k141_28_140 or k141_28_67 or k141_42_147. Rhea 20712, 20713; KEGG R03210; MetaNetX MNXR95854.
- 8-Amino-7-oxononanoate + S-Adenosyl-L-methionine <=> S-Adenosyl-4-methylthio-2-oxobutanoate + 7,8-Diaminononanoate in the cytosol. Adenosylmethionine-8-amino-7-oxononanoate transaminase (EC 2.6.1.62), encoded by k141_28_68. Rhea 16861, 16862; KEGG R03231; MetaNetX MNXR95806.
- ATP + CO2 + 7,8-Diaminononanoate => ADP + Dethiobiotin + 3 H+ + Phosphate in the cytosol. Dethiobiotin synthase (EC 6.3.3.3), encoded by k141_28_64. Rhea 15805, 15806; KEGG R03182; MetaNetX MNXR97180.
- L-Cysteine + Dethiobiotin <=> L-Alanine + Biotin + 2 H+ in the cytosol. Biotin synthase (ala-L producing), encoded by k141_28_68. MetaNetX MNXR96341.
- Dethiobiotin + 2 Sulfur <=> Biotin + Hydrogen sulfide in the cytosol. Biotin synthase (EC 2.8.1.6), encoded by k141_20_27 or k141_28_68. MetaNetX MNXR138148.
- S-Adenosyl-L-methionine + Dethiobiotin + Sulfur => Biotin + 5'-Deoxyadenosine + H+ + L-Methionine in the cytosol. Biotin synthase (EC 2.8.1.6), encoded by k141_28_68. MetaNetX MNXR138149.
- 5'-Deoxyadenosine + H2O => 5'-deoxyribose + Adenine in the cytosol. 5'-deoxyadenosine nuclosidase, no gene assigned. Rhea 29859, 29860; MetaNetX MNXR95069.
- 2 S-Adenosyl-L-methionine + Dethiobiotin + Sulfur => Biotin + 2 5'-Deoxyadenosine + 2 L-Methionine in the cytosol. DTBTST, encoded by k141_28_68.
- ATP + L-Glutamate + TRNA (Glu) => AMP + L-Glutamyl-tRNA(Glu) + Diphosphate in the cytosol. Glutamyl-tRNA synthetase (EC 6.1.1.17, 6.1.1.24), encoded by k141_43_18 or k141_72_15. KEGG R05578; MetaNetX MNXR100295.
- L-Glutamyl-tRNA(Glu) + H+ + Nicotinamide adenine dinucleotide phosphate - reduced => L-Glutamate 1-semialdehyde + Nicotinamide adenine dinucleotide phosphate + TRNA (Glu) in the cytosol. Glutamyl-tRNA reductase (EC 1.2.1.70), no gene assigned. KEGG R04109; MetaNetX MNXR100294.
- L-Glutamate 1-semialdehyde <=> 5-Amino-4-oxopentanoate in the cytosol. Glutamate-1-semialdehyde aminotransferase (EC 5.4.3.8), no gene assigned. Rhea 14265, 14266; KEGG R02272; MetaNetX MNXR99850.
- 2 5-Amino-4-oxopentanoate => 2 H2O + H+ + Porphobilinogen in the cytosol. Porphobilinogen synthase (EC 4.2.1.24), no gene assigned. Rhea 24064, 24065; KEGG R00036; MetaNetX MNXR103095.
- L-Glutamate + 2-Oxo-3-hydroxy-4-phosphobutanoate <=> 2-Oxoglutarate + O-Phospho-4-hydroxy-L-threonine in the cytosol. O-Phospho-4-hydroxy-L-threonine:2-oxoglutarate aminotransferase (EC 2.6.1.52), encoded by k141_67_123. Rhea 16573, 16574; KEGG R05085; MetaNetX MNXR102169.
- 2-Oxoglutarate + H+ + Isochorismate => 2-succinyl-5-enolpyruvyl-6-hydroxy-3-cyclohexene-1-carboxylate + CO2 in the cytosol. 2-succinyl-5-enolpyruvyl-6-hydroxy-3-cyclohexene-1-carboxylate synthase (EC 2.2.1.9), encoded by k141_112_21. Rhea 25593, 25594; KEGG R08165; MetaNetX MNXR104329.
- 2-succinyl-5-enolpyruvyl-6-hydroxy-3-cyclohexene-1-carboxylate => 2-Succinyl-6-hydroxy-2,4-cyclohexadiene-1-carboxylate + Pyruvate in the cytosol. 2-succinyl-6-hydroxy-2,4-cyclohexadiene 1-carboxylate synthase (EC 4.2.99.20), encoded by k141_112_21. Rhea 25597, 25598; KEGG R08166; MetaNetX MNXR111742.
- H2O + O-Phospho-4-hydroxy-L-threonine => 4-Hydroxy-L-threonine + Phosphate in the cytosol. 4-Hydroxy-L-threonine synthase (EC 4.2.3.1), encoded by k141_51_10. Rhea 30659, 30660; KEGG R05086; MetaNetX MNXR95024.
- 4-Hydroxy-L-threonine + ATP => ADP + H+ + O-Phospho-4-hydroxy-L-threonine in the cytosol. 4-Hydroxy-L-threonine kinase (EC 2.7.1), no gene assigned. Rhea 28787, 28788; MetaNetX MNXR95023.
- 5-amino-1-(5-phospho-D-ribosyl)imidazole + H2O + Nicotinamide adenine dinucleotide => 4-Amino-2-methyl-5-phosphomethylpyrimidine + 2 Formate + 3 H+ + Nicotinamide adenine dinucleotide - reduced in the cytosol. 4-amino-2-methyl-5-phosphomethylpyrimidine synthetase, encoded by k141_98_160. MetaNetX MNXR142626.
- 4-Amino-2-methyl-5-phosphomethylpyrimidine + ATP => 2-Methyl-4-amino-5-hydroxymethylpyrimidine diphosphate + ADP in the cytosol. Phosphomethylpyrimidine kinase (EC 2.7.4.7), encoded by k141_30_31 or k141_42_441. MetaNetX MNXR143305.
- L-Aspartate + H+ => Beta-Alanine + CO2 in the cytosol. Aspartate 1-decarboxylase (EC 4.1.1.11, 4.1.1.15), encoded by k141_16_55 or k141_51_349. Rhea 19497, 19498; KEGG R00489; MetaNetX MNXR96077.
- Beta-Alanine + ATP + (R)-Pantoate => AMP + H+ + (R)-Pantothenate + Diphosphate in the cytosol. Pantothenate synthase (EC 6.3.2.1), encoded by k141_51_350. Rhea 10912, 10913; KEGG R02473; MetaNetX MNXR102345.
- ATP + (R)-Pantothenate => D-4'-Phosphopantothenate + ADP + H+ in the cytosol. Pantothenate kinase (EC 2.7.1.33), no gene assigned. Rhea 16373, 16374; KEGG R03018; MetaNetX MNXR103050.
- D-4'-Phosphopantothenate + CTP + L-Cysteine => N-((R)-4-Phosphopantothenoyl)-L-cysteine + CMP + H+ + Diphosphate in the cytosol. Phosphopantothenate-cysteine ligase (EC 6.3.2.5), encoded by k141_28_149. Rhea 19397, 19398; KEGG R04231; MetaNetX MNXR103119.
- N-((R)-4-Phosphopantothenoyl)-L-cysteine + H+ => CO2 + Pantetheine 4'-phosphate in the cytosol. Phosphopantothenoylcysteine decarboxylase (EC 4.1.1.36), encoded by k141_28_149. Rhea 16793, 16794; KEGG R03269; MetaNetX MNXR103098.
- ATP + H+ + Pantetheine 4'-phosphate => Dephospho-CoA + Diphosphate in the cytosol. Pantetheine-phosphate adenylyltransferase (EC 2.7.7.3), encoded by k141_27_73 or k141_42_261. Rhea 19801, 19802; KEGG R03035; MetaNetX MNXR95892.
- ATP + Dephospho-CoA => ADP + Coenzyme A + H+ in the cytosol. Dephospho-CoA kinase (EC 2.7.1.24), encoded by k141_119_16. Rhea 18245, 18246; KEGG R00130; MetaNetX MNXR97762.
- L-Aspartate + Ubiquinone-8 => H+ + Iminoaspartate + Ubiquinol-8 in the cytosol. L-aspartate oxidase, encoded by k141_94_70. Rhea 28683, 28684; MetaNetX MNXR96091.
- Dihydroxyacetone phosphate + Iminoaspartate => 2 H2O + Phosphate + Quinolinate in the cytosol. Quinolinate synthase (EC 2.5.1.72), encoded by k141_94_57. Rhea 25888, 25889; KEGG R04292; MetaNetX MNXR103400.
- 2 H+ + 5-Phospho-alpha-D-ribose 1-diphosphate + Quinolinate => CO2 + Nicotinate D-ribonucleotide + Diphosphate in the cytosol. Nicotinate-nucleotide diphosphorylase (carboxylating) (EC 2.4.2.19), encoded by k141_102_50. Rhea 12733, 12734; KEGG R03348; MetaNetX MNXR101980.
- L-Aspartate + Menaquinone 8 => H+ + Iminoaspartate + Menaquinol 8 in the cytosol. L-aspartate oxidase, encoded by k141_94_70. Rhea 29191, 29192; MetaNetX MNXR96092.
- L-Aspartate + Fumarate => H+ + Iminoaspartate + Succinate in the cytosol. L-aspartate oxidase (EC 1.5.99), encoded by k141_94_70. Rhea 30043, 30044; MetaNetX MNXR96093.
- L-Aspartate + O2 => Hydrogen peroxide + H+ + Iminoaspartate in the cytosol. L-aspartate oxidase (EC 1.4.3.16), encoded by k141_94_70. Rhea 25876, 25877; KEGG R00481; MetaNetX MNXR96094.
- ATP + Coenzyme A + Pimelate => AMP + Pimeloyl-CoA + Diphosphate in the cytosol. 6-carboxyhexanoate-CoA ligase (EC 6.2.1.14), no gene assigned. Rhea 14781, 14782; KEGG R03209; MetaNetX MNXR96667.
- D-Ribulose 5-phosphate => 3,4-dihydroxy-2-butanone 4-phosphate + Formate in the cytosol. 3,4-Dihydroxy-2-butanone-4-phosphate synthase (EC 4.1.99.12), encoded by k141_29_10. KEGG R07281; MetaNetX MNXR97178.
- 4-(1-D-Ribitylamino)-5-aminouracil + 3,4-dihydroxy-2-butanone 4-phosphate => 6,7-Dimethyl-8-(1-D-ribityl)lumazine + 2 H2O + Phosphate in the cytosol. Riboflavin synthase (EC 2.5.1.78, 2.5.1.9), encoded by k141_110_84 or k141_43_10 or (k141_110_84 and k141_43_10). KEGG R04457; MetaNetX MNXR97501.
- 2 6,7-Dimethyl-8-(1-D-ribityl)lumazine => 4-(1-D-Ribitylamino)-5-aminouracil + Riboflavin C17H20N4O6 in the cytosol. Riboflavin synthase (EC 2.5.1.9), encoded by k141_110_84 or k141_43_10 or (k141_110_84 and k141_43_10). Rhea 20772, 20773; KEGG R00066; MetaNetX MNXR103430.
- ATP + Riboflavin C17H20N4O6 => ADP + FMN C17H19N4O9P + H+ in the cytosol. Riboflavin kinase (EC 2.7.1.26), encoded by k141_16_28. Rhea 14357, 14358; KEGG R00549; MetaNetX MNXR103429.
- ATP + FMN C17H19N4O9P + H+ => Flavin adenine dinucleotide oxidized + Diphosphate in the cytosol. FMN adenylyltransferase (EC 2.7.7.2), encoded by k141_16_28. Rhea 17237, 17238; KEGG R00161; MetaNetX MNXR95501.
- FMN C17H19N4O9P + H+ + Nicotinamide adenine dinucleotide phosphate - reduced => Reduced FMN + Nicotinamide adenine dinucleotide phosphate in the cytosol. FMN reductase (EC 1.5.1.-, 1.5.1.38, 1.5.1.39), encoded by k141_10_31 or k141_28_98. Rhea 21624, 21625; KEGG R05706; MetaNetX MNXR99597.
- 2,3-dihydroxybenzoylserine + H2O => 2,3-Dihydroxybenzoate + L-Serine in the cytosol. 2,3-dihydroxybenzoylserine hydrolase, no gene assigned. MetaNetX MNXR97370.
- 2,3-Dihydro-2,3-dihydroxybenzoate + Nicotinamide adenine dinucleotide <=> 2,3-Dihydroxybenzoate + H+ + Nicotinamide adenine dinucleotide - reduced in the cytosol. 2,3-dihydro-2,3-dihydroxybenzoate dehydrogenase (EC 1.3.1.28), encoded by k141_30_113. Rhea 23824, 23825; KEGG R01505; MetaNetX MNXR97368.
- ATP + 1-deoxy-D-xylulose => ADP + 1-deoxy-D-xylulose 5-phosphate + H+ in the cytosol. 1-Deoxy-D-xylulose kinase (EC 2.7.1), encoded by k141_42_439 or k141_51_234. Rhea 27990, 27991; MetaNetX MNXR97832.
- D-Erythrose 4-phosphate + H2O + Nicotinamide adenine dinucleotide <=> 4-Phospho-D-erythronate + 2 H+ + Nicotinamide adenine dinucleotide - reduced in the cytosol. Erythrose 4-phosphate dehydrogenase (EC 1.2.1.72), encoded by k141_110_74. Rhea 12056, 12057; KEGG R01825; MetaNetX MNXR97842.
- 4-Phospho-D-erythronate + Nicotinamide adenine dinucleotide <=> H+ + Nicotinamide adenine dinucleotide - reduced + 2-Oxo-3-hydroxy-4-phosphobutanoate in the cytosol. Erythronate 4-phosphate (4per) dehydrogenase (EC 1.1.1.290), encoded by k141_102_64 or k141_121_57. Rhea 18829, 18830; KEGG R04210; MetaNetX MNXR102495.
- ATP + GDP => AMP + H+ + Guanosine 3',5'-bis(diphosphate) in the cytosol. GDP diphosphokinase (EC 2.7.6.5), encoded by k141_55_14 or k141_98_107. Rhea 28098, 28099; MetaNetX MNXR100088.
- H2O + Guanosine 3',5'-bis(diphosphate) => GDP + Diphosphate in the cytosol. Guanosine-3',5'-bis(diphosphate) 3'-diphosphatase (EC 3.1.7.2), encoded by k141_51_309 or k141_55_14. Rhea 14253, 14254; KEGG R00336; MetaNetX MNXR103109.
- Oxidized glutathione + H+ + Nicotinamide adenine dinucleotide phosphate - reduced <=> 2 Reduced glutathione + Nicotinamide adenine dinucleotide phosphate in the cytosol. Glutathione oxidoreductase (EC 1.8.1.7), encoded by k141_102_31 or k141_96_7. Rhea 11740, 11741; KEGG R00115; MetaNetX MNXR100098.
- Reduced glutathione + H2O => Cys Gly + L-Glutamate in the periplasm. Glutathione hydralase (periplasmic) (EC 3.4.19.13), no gene assigned. Rhea 28807, 28808; KEGG R00494; MetaNetX MNXR100136.
- GTP + H2O => 2-Amino-4-hydroxy-6-(erythro-1,2,3-trihydroxypropyl)dihydropteridine triphosphate + Formate + H+ in the cytosol. GTP cyclohydrolase I (EC 3.5.4.16), encoded by k141_38_25. Rhea 17473, 17474; KEGG R00424; MetaNetX MNXR100453.
- 2-Amino-4-hydroxy-6-(erythro-1,2,3-trihydroxypropyl)dihydropteridine triphosphate + H2O => Dihydroneopterin monophosphate + H+ + Diphosphate in the cytosol. Dihydroneopterin triphosphate pyrophosphatase (EC 3.6.1.67), encoded by k141_20_14 or k141_67_139 or k141_78_56 or k141_88_82. Rhea 25302, 25303; KEGG R04638; MetaNetX MNXR97680.
- Dihydroneopterin monophosphate + H2O => Dihydroneopterin + Phosphate in the cytosol. Dihydroneopterin monophosphate dephosphorylase (EC 3.6.1.-), encoded by k141_20_14 or k141_42_429 or k141_67_139 or k141_88_82. Rhea 25306, 25307; KEGG R04621; MetaNetX MNXR126238.
- Dihydroneopterin <=> 6-hydroxymethyl dihydropterin + Glycolaldehyde in the cytosol. Dihydroneopterin aldolase reversible (EC 4.1.2.25), encoded by k141_86_3. Rhea 10540, 10541; KEGG R03504; MetaNetX MNXR125603.
- 6-hydroxymethyl dihydropterin + ATP => 6-hydroxymethyl-dihydropterin pyrophosphate + AMP + H+ in the cytosol. 6-hydroxymethyl-dihydropterin pyrophosphokinase (EC 2.7.6.3), encoded by k141_40_42 or k141_62_143. Rhea 11412, 11413; KEGG R03503; MetaNetX MNXR100694.
- GTP + 3 H2O => 2,5-Diamino-6-(ribosylamino)-4-(3H)-pyrimidinone 5'-phosphate + Formate + 2 H+ + Diphosphate in the cytosol. GTP cyclohydrolase II (25drapp) (EC 3.5.4.25), encoded by k141_29_10. Rhea 23704, 23705; KEGG R00425; MetaNetX MNXR100455.
- 2,5-Diamino-6-(ribosylamino)-4-(3H)-pyrimidinone 5'-phosphate + H2O + H+ => 5-Amino-6-(5'-phosphoribosylamino)uracil + Ammonium in the cytosol. Diaminohydroxyphosphoribosylaminopryrimidine deaminase (25drapp) (EC 3.5.4.26), encoded by k141_108_24. Rhea 21868, 21869; KEGG R03459; MetaNetX MNXR97435.
- 5-Amino-6-(5'-phosphoribosylamino)uracil + H+ + Nicotinamide adenine dinucleotide phosphate - reduced => 5-Amino-6-(5'-phosphoribitylamino)uracil + Nicotinamide adenine dinucleotide phosphate in the cytosol. 5-amino-6-(5-phosphoribosylamino)uracil reductase (EC 1.1.1.193), encoded by k141_108_24. Rhea 17845, 17846; KEGG R03458; MetaNetX MNXR95898.
- 5-Amino-6-(5'-phosphoribitylamino)uracil + H2O => 4-(1-D-Ribitylamino)-5-aminouracil + Phosphate in the cytosol. Pyrimidine phosphatase (EC 3.1.3.-, 3.1.3.104), encoded by k141_123_7 or (k141_110_84 and k141_43_10). Rhea 25197, 25198; KEGG R07280; MetaNetX MNXR96145.
- ATP + GTP => AMP + Guanosine 3'-diphosphate 5'-triphosphate + H+ in the cytosol. GTP diphosphokinase (EC 2.7.6.5), encoded by k141_55_14 or k141_98_107. Rhea 22088, 22089; KEGG R00429; MetaNetX MNXR100457.
- Guanosine 3'-diphosphate 5'-triphosphate + H2O => GTP + Diphosphate in the cytosol. Guanosine 3'-diphosphate 5'-triphosphate 3'-diphosphatase (EC 3.1.7.2), encoded by k141_51_309 or k141_55_14. Rhea 33055, 33056; MetaNetX MNXR100094.
- 4-Methyl-5-(2-hydroxyethyl)-thiazole + ATP => 4-Methyl-5-(2-phosphoethyl)-thiazole + ADP + H+ in the cytosol. Hydroxyethylthiazole kinase (EC 2.7.1.50), encoded by k141_20_26 or k141_98_158. Rhea 24212, 24213; KEGG R04448; MetaNetX MNXR100611.
- 4-Amino-5-hydroxymethyl-2-methylpyrimidine + ATP => 4-Amino-2-methyl-5-phosphomethylpyrimidine + ADP + H+ in the cytosol. Hydroxymethylpyrimidine kinase (ATP) (EC 2.7.1.49), encoded by k141_42_441. MetaNetX MNXR143164.
- Chorismate <=> Isochorismate in the cytosol. Isochorismate synthase (EC 5.4.4.2), encoded by k141_112_20 or k141_112_21 or k141_42_463. Rhea 18985, 18986; KEGG R01717; MetaNetX MNXR100784.
- H2O + Isochorismate => 2,3-Dihydro-2,3-dihydroxybenzoate + Pyruvate in the cytosol. Isochorismatase (EC 3.3.2.1), no gene assigned. Rhea 11112, 11113; KEGG R03037; MetaNetX MNXR100785.
- ATP + Lipoate + H+ => Lipoyl-AMP + Diphosphate in the cytosol. Lipoate-ATP adenylate transferase (EC 2.7.7.63, 6.3.1.20), encoded by k141_17_28. Rhea 12913, 12914; KEGG R07770; MetaNetX MNXR101081.
- Lipoyl-AMP => AMP + Lipoate (protein bound) in the cytosol. Lipoyl-adenylate protein ligase, encoded by k141_17_28. MetaNetX MNXR101080.
- ATP + L-Threonine => ADP + H+ + L-Threonine O-3-phosphate in the cytosol. L threonine kinase (EC 2.7.1.177), encoded by k141_78_9. Rhea 33707, 33708; KEGG R06531; MetaNetX MNXR101251.
- 3-Methyl-2-oxobutanoate + H2O + 5,10-Methylenetetrahydrofolate => 2-Dehydropantoate + 5,6,7,8-Tetrahydrofolate in the cytosol. 3-methyl-2-oxobutanoate hydroxymethyltransferase (EC 2.1.2.11), encoded by k141_98_109. Rhea 11824, 11825; KEGG R01226; MetaNetX MNXR101702.
- 2-Dehydropantoate + H+ + Nicotinamide adenine dinucleotide phosphate - reduced => Nicotinamide adenine dinucleotide phosphate + (R)-Pantoate in the cytosol. 2-dehydropantoate 2-reductase (EC 1.1.1.169), encoded by k141_118_240. Rhea 16233, 16234; KEGG R02472; MetaNetX MNXR97779.
- H2O + Nicotinamide adenine dinucleotide => AMP + 2 H+ + NMN in the cytosol. NAD diphosphatase (EC 3.6.1.22, 3.6.1.9), encoded by k141_102_33 or k141_27_61 or k141_42_122. Rhea 11800, 11801; KEGG R00103; MetaNetX MNXR101861.
- ATP + H+ + NMN => Nicotinamide adenine dinucleotide + Diphosphate in the cytosol. Nicotinamide-nucleotide adenylyltransferase (EC 2.7.7.1, 2.7.7.18), encoded by k141_118_128. Rhea 21360, 21361; KEGG R00137; MetaNetX MNXR95841.
- H2O + NMN => Ammonium + Nicotinate D-ribonucleotide in the cytosol. Nicotinamide-nucleotide amidase (EC 3.5.1.42), encoded by k141_42_97. Rhea 12400, 12401; KEGG R02322; MetaNetX MNXR101969.
- ATP + Nicotinamide adenine dinucleotide => ADP + H+ + Nicotinamide adenine dinucleotide phosphate in the cytosol. NAD kinase (EC 2.7.1.23), encoded by k141_38_39. Rhea 18629, 18630; KEGG R00104; MetaNetX MNXR101882.
- ATP + Deamino-NAD+ + Ammonium => AMP + H+ + Nicotinamide adenine dinucleotide + Diphosphate in the cytosol. NAD synthase (nh3) (EC 6.3.1.5, 6.3.5.1), encoded by k141_80_59. Rhea 21188, 21189; KEGG R00189; MetaNetX MNXR101897.
- ATP + H2O + Nicotinate + 5-Phospho-alpha-D-ribose 1-diphosphate => ADP + Nicotinate D-ribonucleotide + Phosphate + Diphosphate in the cytosol. Nicotinic acid mononucleotide pyrophosphorylase (EC 6.3.4.21), encoded by k141_57_21. Rhea 36163, 36164; KEGG R01724; MetaNetX MNXR101909.
- ATP + N Ribosylnicotinamide => ADP + H+ + NMN in the cytosol. Ribosylnicotinamide kinase (EC 2.7.1.22), no gene assigned. Rhea 14017, 14018; KEGG R02324; MetaNetX MNXR104069.
- S-Adenosyl-L-methionine + Nicotinamide adenine dinucleotide phosphate - reduced + L-Tyrosine => P-Cresol + 5'-Deoxyadenosine + Dehydroglycine + H+ + L-Methionine + Nicotinamide adenine dinucleotide phosphate in the cytosol. Tyrosine lyase (EC 4.1.99.19), encoded by k141_98_159. Rhea 26361, 26362; MetaNetX MNXR104993.
- Hydroxymethylbilane => H2O + Uroporphyrinogen III in the cytosol. Uroporphyrinogen-III synthase (EC 4.2.1.75), no gene assigned. Rhea 18965, 18966; KEGG R03165; MetaNetX MNXR105139.
- 2 S-Adenosyl-L-methionine + Uroporphyrinogen III => 2 S-Adenosyl-L-homocysteine + Dihydrosirohydrochlorin + H+ in the cytosol. Uroporphyrinogen methyltransferase (EC 2.1.1.107), encoded by k141_51_88. Rhea 32459, 32460; KEGG R03194; MetaNetX MNXR105137.
- Dihydrosirohydrochlorin + Nicotinamide adenine dinucleotide => H+ + Nicotinamide adenine dinucleotide - reduced + Sirohydrochlorin in the cytosol. Sirohydrochlorin dehydrogenase (NAD) (EC 1.3.1.76), encoded by k141_51_88. Rhea 15613, 15614; KEGG R03947; MetaNetX MNXR104373.
- Fe2+ + Sirohydrochlorin => 3 H+ + Siroheme in the cytosol. Sirohydrochlorin ferrochelatase (EC 4.99.1.4), encoded by k141_51_88. Rhea 24360, 24361; KEGG R02864; MetaNetX MNXR104375.
- 4 H+ + Uroporphyrinogen III => 4 CO2 + Coproporphyrinogen III in the cytosol. Uroporphyrinogen decarboxylase (uroporphyrinogen III) (EC 4.1.1.37), no gene assigned. Rhea 19865, 19866; KEGG R03197; MetaNetX MNXR105140.
- Coproporphyrinogen III + 2 H+ + O2 => 2 CO2 + 2 H2O + Protoporphyrinogen IX in the cytosol. Coproporphyrinogen oxidase (O2 required) (EC 1.3.3.3), encoded by k141_51_188. Rhea 18257, 18258; KEGG R03220; MetaNetX MNXR96880.
- 1.5 O2 + Protoporphyrinogen IX => 3 H2O + Protoporphyrin in the cytosol. Protoporphyrinogen oxidase (aerobic) (EC 1.3.3.4), encoded by k141_108_23. MetaNetX MNXR103128.
- Fe2+ + Protoporphyrin => 2 H+ + Protoheme in the cytosol. Ferrochelatase (EC 4.99.1.1), encoded by k141_67_54. Rhea 22584, 22585; KEGG R00310; MetaNetX MNXR99471.
- 2 S-Adenosyl-L-methionine + Coproporphyrinogen III => 2 CO2 + 2 5'-Deoxyadenosine + 2 L-Methionine + Protoporphyrinogen IX in the cytosol. Oxygen Independent coproporphyrinogen-III oxidase (EC 1.3.98.3, 1.3.99.22), encoded by k141_51_188. Rhea 15425, 15426; KEGG R06895; MetaNetX MNXR96881.

Genes: k141_51_10, k141_10_46, k141_112_20, k141_42_462, k141_42_463, k141_70_33, k141_10_47, k141_98_70, k141_28_68, k141_110_122, k141_98_160, k141_28_140, k141_28_67, k141_42_147, k141_108_24, k141_16_55, k141_51_349, k141_94_70, k141_20_27, k141_85_65, k141_51_188, k141_29_10, k141_28_64, k141_30_113, k141_118_214, k141_118_215, k141_43_28, k141_118_179, k141_112_22, k141_112_19, k141_86_3, k141_62_143, k141_118_225, k141_18_6, k141_118_228, k141_51_314, k141_20_14, k141_42_429, k141_67_139, k141_88_82, k141_78_56, k141_119_16, k141_118_240, k141_118_43, k141_123_42, k141_28_107, k141_42_439, k141_51_234, k141_110_74, k141_67_54, k141_16_28, k141_10_31, k141_28_98, k141_55_14, k141_98_107, k141_51_309, k141_43_18, k141_72_15, k141_108_26, k141_102_31, k141_96_7, k141_38_25, k141_20_26, k141_98_158, k141_42_441, k141_40_42, k141_112_21, k141_17_28, k141_78_9, k141_16_2, k141_38_70, k141_38_33, k141_8_4, k141_98_109, k141_102_33, k141_27_61, k141_42_122, k141_38_39, k141_80_59, k141_57_21, k141_118_128, k141_42_97, k141_102_50, k141_67_123, k141_51_350, k141_102_66, k141_51_286, k141_38_38, k141_102_64, k141_121_57, k141_123_7, k141_110_84, k141_43_10, k141_30_31, k141_28_149, k141_108_23, k141_27_73, k141_42_261, k141_94_57, k141_51_88, k141_78_23, k141_94_40, k141_121_9, k141_98_159, k141_98_162, k141_98_161, k141_98_157, k141_69_9